Vitamin B6 metabolism in Streptococcus salivarius (strain 57.I)
Subsystem of Path2Models BMID000000142758, a genome-scale metabolic model of Streptococcus salivarius (strain 57.I). It holds 9 reactions and 6 genes.
The model assigns no subsystems; reactions are grouped by the KEGG pathway of their KEGG reaction, so a group may be only a fragment of its pathway. Arrows are two-way because the pipeline did not curate directions.

1. ATP:pyridoxal 5'-phosphotransferase, EC 2.7.1.35
   H(+) + pyridoxamine 5'-phosphate(1-) + ADP <-> ATP + pyridoxaminium(1+)  (intracellular)
   Genes: Ssal_00899 or Ssal_02050

2. pyridoxamine-5'-phosphate phosphohydrolase, EC 3.1.3.74
   H2O + pyridoxamine 5'-phosphate(1-) <-> pyridoxaminium(1+) + phosphate  (intracellular)
   Genes: Ssal_00899 or Ssal_02050

3. ATP:pyridoxine 5'-phosphotransferase, EC 2.7.1.-, 2.7.1.35
   H(+) + pyridoxine 5'-phosphate(2-) + ADP <-> ATP + pyridoxine  (intracellular)
   Genes: Ssal_00899 or Ssal_02050

4. pyridoxine-5'-phosphate phosphohydrolase, EC 3.1.3.74
   H2O + pyridoxine 5'-phosphate(2-) <-> pyridoxine + phosphate  (intracellular)
   Genes: Ssal_00899 or Ssal_02050

5. O-Phospho-4-hydroxy-L-threonine phospho-lyase (adding water), EC 4.2.3.1
   H2O + 4-(phosphonooxy)-L-threonine <-> 4-hydroxy-L-threonine + phosphate  (intracellular)
   Genes: Ssal_00127

6. O-Phospho-4-hydroxy-L-threonine:2-oxoglutarate aminotransferase, EC 2.6.1.52
   2-oxoglutarate + 4-(phosphonooxy)-L-threonine <-> (R)-3-hydroxy-2-oxo-4-(phosphonatoooxy)butanoate + L-glutamate  (intracellular)
   Genes: Ssal_00537

7. Pyridoxal 5-phosphate synthase, EC 4.3.3.6
   H(+) + pyridoxal 5'-phosphate + 3 H2O + L-glutamate + phosphate <-> D-ribulose 5-phosphate(2-) + L-glutamine zwitterion + D-glyceraldehyde 3-phosphate  (intracellular)
   Genes: Ssal_00731 or Ssal_00730

8. ATP:pyridoxal 5'-phosphotransferase, EC 2.7.1.35
   H(+) + pyridoxal 5'-phosphate + ADP <-> ATP + pyridoxal  (intracellular)
   Genes: Ssal_00899 or Ssal_02050

9. pyridoxal-5'-phosphate phosphohydrolase, EC 3.1.3.74
   pyridoxal + phosphate <-> pyridoxal 5'-phosphate + H2O  (intracellular)
   Genes: Ssal_00899 or Ssal_02050